Pathway: Metabolic pathways - Conchiformibius steedae (part 5 of 5)
KEGG pathway cste01100
Organism: Conchiformibius steedae (Prokaryotes > Bacteria > Betaproteobacteria > Conchiformibius)
Derived from the reference map by orthology, which does not show that the pathway is active here.
Only part of this genome's gene assignments is listed here.

Further reactions
N-Acetyl-D-glucosamine <=> N-Acetyl-alpha-D-glucosamine 1-phosphate. N-Acetyl-D-glucosamine + ATP <=> N-Acetyl-alpha-D-glucosamine 1-phosphate + ADP (R08968, EC 2.7.1.162, 2.7.1.-). Catalysed by N-acetylmuramate 1-kinase: H3L98_02895.
Chitobiose <=> N-Acetyl-D-glucosamine. Chitobiose + H2O <=> 2 N-Acetyl-D-glucosamine (R00022, EC 3.2.1.52). Catalysed by beta-N-acetylhexosaminidase: nagZ (H3L98_04290).
Uroporphyrinogen I <=> Coproporphyrinogen I. Uroporphyrinogen I <=> Coproporphyrinogen I + 4 CO2 (R04972, EC 4.1.1.37). Catalysed by uroporphyrinogen decarboxylase: H3L98_05980.
Hydroxyproline <=> L-1-Pyrroline-3-hydroxy-5-carboxylate. Hydroxyproline + NAD+ <=> L-1-Pyrroline-3-hydroxy-5-carboxylate + NADH + H+ (R03291, EC 1.5.1.2). Catalysed by pyrroline-5-carboxylate reductase: H3L98_03100.
Hydroxyproline <=> L-1-Pyrroline-3-hydroxy-5-carboxylate. Hydroxyproline + NADP+ <=> L-1-Pyrroline-3-hydroxy-5-carboxylate + NADPH + H+ (R03293, EC 1.5.1.2). Catalysed by pyrroline-5-carboxylate reductase: H3L98_03100.
UMP <=> UTP. UTP + H2O <=> UMP + Diphosphate (R00662, EC 3.6.1.-). Catalysed by nucleoside triphosphate pyrophosphatase: maf.
UMP <=> Uridine. UMP + H2O <=> Uridine + Orthophosphate (R00963, EC 3.1.3.5). Catalysed by 5'/3'-nucleotidase: surE; 5'-nucleotidase / UDP-sugar diphosphatase: H3L98_06415.
UMP <=> Uracil. UMP + Diphosphate <=> Uracil + 5-Phospho-alpha-D-ribose 1-diphosphate (R00966, EC 2.4.2.9). Catalysed by uracil phosphoribosyltransferase: upp (H3L98_09810).
Thiamin diphosphate <=> Thiamin monophosphate. Thiamin diphosphate + H2O <=> Thiamin monophosphate + Orthophosphate (R00615, EC 3.6.1.-). Catalysed by ribosome biogenesis GTPase / thiamine phosphate phosphatase: rsgA.
Thiamin diphosphate <=> Thiamin triphosphate. Thiamin diphosphate + ADP <=> Thiamin triphosphate + AMP (R11319, EC 2.7.4.3). Catalysed by adenylate kinase: adk.
Inositol 1-phosphate <=> myo-Inositol. Inositol 1-phosphate + H2O <=> myo-Inositol + Orthophosphate (R01185, EC 3.1.3.25). Catalysed by myo-inositol-1(or 4)-monophosphatase: H3L98_08070, H3L98_09865.
2-Polyprenyl-6-methoxy-1,4-benzoquinone <=> 2-Polyprenyl-3-methyl-6-methoxy-1,4-benzoquinone. 2-Polyprenyl-6-methoxy-1,4-benzoquinone + S-Adenosyl-L-methionine <=> 2-Polyprenyl-3-methyl-6-methoxy-1,4-benzoquinone + S-Adenosyl-L-homocysteine (R08774). Catalysed by demethylmenaquinone methyltransferase / 2-methoxy-6-polyprenyl-1,4-benzoquinol methylase: ubiE.
meso-2,6-Diaminoheptanedioate <=> UDP-N-acetylmuramoyl-L-alanyl-gamma-D-glutamyl-meso-2,6-diaminopimelate. ATP + UDP-N-acetylmuramoyl-L-alanyl-D-glutamate + meso-2,6-Diaminoheptanedioate <=> ADP + Orthophosphate + UDP-N-acetylmuramoyl-L-alanyl-gamma-D-glutamyl-meso-2,6-diaminopimelate (R02788, EC 6.3.2.13). Catalysed by UDP-N-acetylmuramoyl-L-alanyl-D-glutamate--2,6-diaminopimelate ligase: H3L98_05850.
UDP-N-acetylmuramoyl-L-alanyl-gamma-D-glutamyl-meso-2,6-diaminopimelate <=> UDP-N-acetylmuramoyl-L-alanyl-D-glutamyl-6-carboxy-L-lysyl-D-alanyl-D-alanine. ATP + UDP-N-acetylmuramoyl-L-alanyl-gamma-D-glutamyl-meso-2,6-diaminopimelate + D-Alanyl-D-alanine <=> ADP + Orthophosphate + UDP-N-acetylmuramoyl-L-alanyl-D-glutamyl-6-carboxy-L-lysyl-D-alanyl-D-alanine (R04617, EC 6.3.2.10). Catalysed by UDP-N-acetylmuramoyl-tripeptide--D-alanyl-D-alanine ligase: H3L98_05860.
UDP-N-acetylmuramoyl-L-alanyl-D-glutamyl-6-carboxy-L-lysyl-D-alanyl-D-alanine <=> Undecaprenyl-diphospho-N-acetylmuramoyl-L-alanyl-D-glutamyl-meso-2,6-diaminopimeloyl-D-alanyl-D-alanine. UDP-N-acetylmuramoyl-L-alanyl-D-glutamyl-6-carboxy-L-lysyl-D-alanyl-D-alanine + di-trans,poly-cis-Undecaprenyl phosphate <=> UMP + Undecaprenyl-diphospho-N-acetylmuramoyl-L-alanyl-D-glutamyl-meso-2,6-diaminopimeloyl-D-alanyl-D-alanine (R05630, EC 2.7.8.13). Catalysed by phospho-N-acetylmuramoyl-pentapeptide-transferase: H3L98_05865.
Undecaprenyl-diphospho-N-acetylmuramoyl-L-alanyl-D-glutamyl-meso-2,6-diaminopimeloyl-D-alanyl-D-alanine <=> Undecaprenyl-diphospho-N-acetylmuramoyl-(N-acetylglucosamine)-L-alanyl-D-glutamyl-meso-2,6-diaminopimeloyl-D-alanyl-D-alanine. Undecaprenyl-diphospho-N-acetylmuramoyl-L-alanyl-D-glutamyl-meso-2,6-diaminopimeloyl-D-alanyl-D-alanine + UDP-N-acetyl-alpha-D-glucosamine <=> Undecaprenyl-diphospho-N-acetylmuramoyl-(N-acetylglucosamine)-L-alanyl-D-glutamyl-meso-2,6-diaminopimeloyl-D-alanyl-D-alanine + UDP (R05032, EC 2.4.1.227). Catalysed by UDP-N-acetylglucosamine--N-acetylmuramyl-(pentapeptide) pyrophosphoryl-undecaprenol N-acetylglucosamine transferase: murG (H3L98_05940).
D-Glucuronolactone <=> D-Glucarate. D-Glucuronolactone + NAD+ + 2 H2O <=> D-Glucarate + NADH + H+ (R02957, EC 1.2.1.3). Catalysed by aldehyde dehydrogenase (NAD+): H3L98_00110.
Indole-3-acetaldehyde <=> Indole-3-acetate. Indole-3-acetaldehyde + NAD+ + H2O <=> Indole-3-acetate + NADH + H+ (R02678, EC 1.2.1.3). Catalysed by aldehyde dehydrogenase (NAD+): H3L98_00110.
3-Oxoadipyl-CoA <=> 3-Oxoadipate. Succinyl-CoA + 3-Oxoadipate <=> Succinate + 3-Oxoadipyl-CoA (R02990, EC 2.8.3.6). Catalysed by 3-oxoadipate CoA-transferase, alpha subunit: H3L98_00145; 3-oxoadipate CoA-transferase, beta subunit: H3L98_00140.
3-Oxoadipate <=> 2-Maleylacetate. 3-Oxoadipate + NAD+ <=> 2-Maleylacetate + NADH + H+ (R02988, EC 1.3.1.32). Catalysed by maleylacetate reductase: H3L98_00115.
3-Oxoadipate <=> 2-Maleylacetate. 3-Oxoadipate + NADP+ <=> 2-Maleylacetate + NADPH + H+ (R02989, EC 1.3.1.32). Catalysed by maleylacetate reductase: H3L98_00115.
3-Hydroxyanthranilate <=> Cinnavalininate. 2 3-Hydroxyanthranilate + 4 Oxygen <=> Cinnavalininate + 2 Superoxide + 2 Hydrogen peroxide + 2 H+ (R02670, EC 1.11.1.6). Catalysed by catalase: H3L98_03055.
Nicotinate D-ribonucleotide <=> Nicotinate. Nicotinate D-ribonucleotide + Diphosphate + ADP + Orthophosphate <=> Nicotinate + 5-Phospho-alpha-D-ribose 1-diphosphate + ATP + H2O + H+ (R01724, EC 6.3.4.21). Catalysed by nicotinate phosphoribosyltransferase: pncB (H3L98_06090).
Nicotinate <=> Nicotinamide. Nicotinamide + H2O <=> Nicotinate + Ammonia (R01268, EC 3.5.1.19). Catalysed by nicotinamidase/pyrazinamidase: H3L98_02600.
Nicotinate D-ribonucleotide <=> Nicotinate D-ribonucleoside. Nicotinate D-ribonucleotide + H2O <=> Nicotinate D-ribonucleoside + Orthophosphate (R03346, EC 3.1.3.5). Catalysed by 5'/3'-nucleotidase: surE; 5'-nucleotidase / UDP-sugar diphosphatase: H3L98_06415.
Nicotinate D-ribonucleoside <=> Nicotinate. Nicotinate D-ribonucleoside + Orthophosphate <=> Nicotinate + alpha-D-Ribose 1-phosphate + H+ (R02295, EC 2.4.2.1). Catalysed by purine-nucleoside phosphorylase: deoD.
NAD+ <=> NADP+. ATP + NAD+ <=> ADP + NADP+ (R00104, EC 2.7.1.23). Catalysed by NAD+ kinase: H3L98_06285.
dGDP <=> dGTP. dGTP + Pyruvate <=> dGDP + Phosphoenolpyruvate (R01858, EC 2.7.1.40). Catalysed by pyruvate kinase: pyk.
dGDP <=> dGMP. ATP + dGMP <=> ADP + dGDP (R02090, EC 2.7.4.8). Catalysed by guanylate kinase: gmk.
dCDP <=> dCMP. ATP + dCMP <=> ADP + dCDP (R01665, EC 2.7.4.25). Catalysed by CMP/dCMP kinase: H3L98_09455.
L-Alanine <=> D-Alanine (R00401, EC 5.1.1.1). Catalysed by alanine racemase: alr (H3L98_03265).
L-Arginine <=> D-Arginine (R00567, EC 5.1.1.10). Catalysed by amino-acid racemase: H3L98_05185.
Indole <=> L-Tryptophan. L-Serine + Indole <=> L-Tryptophan + H2O (R00674, EC 4.2.1.20). Catalysed by tryptophan synthase alpha chain: H3L98_10585; tryptophan synthase beta chain: trpB.
Pyridoxal phosphate <=> Pyridoxamine phosphate. Pyridoxamine phosphate + H2O + Oxygen <=> Pyridoxal phosphate + Ammonia + Hydrogen peroxide (R00277, EC 1.4.3.5). Catalysed by pyridoxamine 5'-phosphate oxidase: pdxH.
O-Phospho-L-serine <=> L-Cysteine. O-Phospho-L-serine + Hydrogen sulfide <=> L-Cysteine + Orthophosphate (R07274, EC 2.5.1.47). Catalysed by cysteine synthase: cysK.
Thymine <=> Thymidine. Thymidine + Orthophosphate <=> Thymine + 2-Deoxy-D-ribose 1-phosphate (R01570, EC 2.4.2.4). Catalysed by thymidine phosphorylase: deoA (H3L98_06840).
dTTP <=> dTMP. dTTP + H2O <=> dTMP + Diphosphate (R11323, EC 3.6.1.-). Catalysed by nucleoside triphosphate pyrophosphatase: maf.
Thymidine <=> dTMP. dTMP + H2O <=> Thymidine + Orthophosphate (R01569, EC 3.1.3.5). Catalysed by 5'/3'-nucleotidase: surE; 5'-nucleotidase / UDP-sugar diphosphatase: H3L98_06415.
Biotin <=> Biotinyl-5'-AMP. ATP + Biotin <=> Diphosphate + Biotinyl-5'-AMP (R01074, EC 6.3.4.15). Catalysed by biotin---[acetyl-CoA-carboxylase] ligase / type III pantothenate kinase: H3L98_06655.
Biotinyl-5'-AMP <=> Holo-[carboxylase]. Biotinyl-5'-AMP + Apo-[carboxylase] <=> AMP + Holo-[carboxylase] (R05145, EC 6.3.4.15). Catalysed by biotin---[acetyl-CoA-carboxylase] ligase / type III pantothenate kinase: H3L98_06655.
HCO3- <=> CO2. HCO3- + H+ <=> CO2 + H2O (R10092, EC 4.2.1.1). Catalysed by carbonic anhydrase: H3L98_04070.
Tetrahydrobiopterin <=> 7,8-Dihydrobiopterin. Tetrahydrobiopterin + NADP+ <=> 7,8-Dihydrobiopterin + NADPH + H+ (R11765, EC 1.5.1.3). Catalysed by dihydrofolate reductase: H3L98_05670.
Reduced FMN <=> FMN. Reduced FMN + NADP+ <=> FMN + NADPH + H+ (R05706, EC 1.5.1.38). Catalysed by FMN reductase (NADPH): nfsA (H3L98_06020).
Reduced FMN <=> Prenylated FMNH2. Dimethylallyl phosphate + Reduced FMN <=> Prenylated FMNH2 + Orthophosphate (R11225, EC 2.5.1.129). Catalysed by flavin prenyltransferase: H3L98_05625.
Molybdoenzyme molybdenum cofactor <=> Guanylyl molybdenum cofactor. Molybdoenzyme molybdenum cofactor + GTP <=> Guanylyl molybdenum cofactor + Diphosphate (R11581, EC 2.7.7.77). Catalysed by molybdenum cofactor guanylyltransferase: H3L98_01185.
5-Oxoproline <=> L-Glutamate. ATP + 5-Oxoproline + 2 H2O <=> ADP + Orthophosphate + L-Glutamate (R00251, EC 3.5.2.9). Catalysed by 5-oxoprolinase (ATP-hydrolysing) subunit A: pxpA (H3L98_07455); 5-oxoprolinase (ATP-hydrolysing) subunit B: pxpB (H3L98_07685); 5-oxoprolinase (ATP-hydrolysing) subunit C: H3L98_07690.
Propanoate <=> Propanoyl phosphate. ATP + Propanoate <=> ADP + Propanoyl phosphate (R01353, EC 2.7.2.1). Catalysed by acetate kinase: H3L98_07260.
myo-Inositol 4-phosphate <=> myo-Inositol. myo-Inositol 4-phosphate + H2O <=> myo-Inositol + Orthophosphate (R01186, EC 3.1.3.25). Catalysed by myo-inositol-1(or 4)-monophosphatase: H3L98_08070, H3L98_09865.
4-Aminobutyraldehyde <=> 4-Aminobutanoate. 4-Aminobutyraldehyde + NADP+ + H2O <=> 4-Aminobutanoate + NADPH + H+ (R01986, EC 1.2.1.3). Catalysed by aldehyde dehydrogenase (NAD+): H3L98_00110.
4-Aminobutyraldehyde <=> 4-Aminobutanoate. 4-Aminobutyraldehyde + NAD+ + H2O <=> 4-Aminobutanoate + NADH + H+ (R02549, EC 1.2.1.3). Catalysed by aldehyde dehydrogenase (NAD+): H3L98_00110.
Spermidine <=> 1,3-Diaminopropane + 4-Aminobutyraldehyde. Spermidine + Oxygen + H2O <=> 1,3-Diaminopropane + 4-Aminobutyraldehyde + Hydrogen peroxide (R01914, EC 1.5.99.6). Catalysed by spermidine dehydrogenase: H3L98_04890.
Spermidine <=> 1,3-Diaminopropane + 4-Aminobutyraldehyde. Spermidine + Acceptor + H2O <=> 1,3-Diaminopropane + 4-Aminobutyraldehyde + Reduced acceptor (R01915, EC 1.5.99.6). Catalysed by spermidine dehydrogenase: H3L98_04890.
3,4-Dihydroxymandelaldehyde <=> 3,4-Dihydroxyphenylethyleneglycol. 3,4-Dihydroxyphenylethyleneglycol + NAD+ <=> 3,4-Dihydroxymandelaldehyde + NADH + H+ (R04880, EC 1.1.1.1). Catalysed by alcohol dehydrogenase: H3L98_02990.
L-Glutamate 5-semialdehyde <=> L-Glutamate. L-Glutamate 5-semialdehyde + NAD+ + H2O <=> L-Glutamate + NADH + H+ (R00245, EC 1.2.1.88). Catalysed by RHH-type transcriptional regulator, proline utilization regulon repressor / proline dehydrogenase / delta 1-pyrroline-5-carboxylate dehydrogenase: putA.
sn-Glycerol 3-phosphate <=> Glycerone phosphate. sn-Glycerol 3-phosphate + NAD+ <=> Glycerone phosphate + NADH + H+ (R00842, EC 1.1.1.94). Catalysed by glycerol-3-phosphate dehydrogenase (NAD(P)+): H3L98_04895.
sn-Glycerol 3-phosphate <=> Glycerone phosphate. sn-Glycerol 3-phosphate + NADP+ <=> Glycerone phosphate + NADPH + H+ (R00844, EC 1.1.1.94). Catalysed by glycerol-3-phosphate dehydrogenase (NAD(P)+): H3L98_04895.
sn-Glycerol 3-phosphate <=> Glycerol. ATP + Glycerol <=> ADP + sn-Glycerol 3-phosphate (R00847, EC 2.7.1.30). Catalysed by glycerol kinase: glpK (H3L98_07280).
sn-Glycerol 3-phosphate <=> Glycerone phosphate. sn-Glycerol 3-phosphate + FAD <=> Glycerone phosphate + FADH2 (R00848, EC 1.1.5.3). Catalysed by glycerol-3-phosphate dehydrogenase: H3L98_07285.
sn-Glycerol 3-phosphate <=> 1-Acyl-sn-glycerol 3-phosphate. Acyl phosphate + sn-Glycerol 3-phosphate <=> 1-Acyl-sn-glycerol 3-phosphate + Orthophosphate (R12241, EC 2.3.1.275). Catalysed by acyl phosphate:glycerol-3-phosphate acyltransferase: plsY (H3L98_07740).
1-Organyl-2-lyso-sn-glycero-3-phosphocholine <=> 1-Radyl-2-acyl-sn-glycero-3-phosphocholine. 1-Radyl-2-acyl-sn-glycero-3-phosphocholine + H2O <=> 1-Organyl-2-lyso-sn-glycero-3-phosphocholine + Carboxylate (R07387, EC 3.1.1.4). Catalysed by phospholipase A1/A2: H3L98_08800.
1,2-Diacyl-sn-glycerol <=> Phosphatidate. ATP + 1,2-Diacyl-sn-glycerol <=> ADP + Phosphatidate (R02240, EC 2.7.1.107). Catalysed by diacylglycerol kinase (ATP): H3L98_06255.
CDP-diacylglycerol <=> Phosphatidylglycerophosphate. CDP-diacylglycerol + sn-Glycerol 3-phosphate <=> CMP + Phosphatidylglycerophosphate (R01801, EC 2.7.8.5). Catalysed by CDP-diacylglycerol---glycerol-3-phosphate 3-phosphatidyltransferase: pgsA (H3L98_04570).
Phosphatidylglycerophosphate <=> Phosphatidylglycerol. Phosphatidylglycerophosphate + H2O <=> Phosphatidylglycerol + Orthophosphate (R02029, EC 3.1.3.27). Catalysed by phosphatidylglycerophosphatase A: H3L98_05720; phosphatidylglycerophosphatase B: H3L98_04815.
Cardiolipin <=> Phosphatidylglycerol. 2 Phosphatidylglycerol <=> Cardiolipin + Glycerol (R07390, EC 2.7.8.-). Catalysed by cardiolipin synthase A/B: H3L98_06845.
D-Glucose 6-phosphate <=> D-Glucose. ATP + D-Glucose <=> ADP + D-Glucose 6-phosphate (R00299, EC 2.7.1.2). Catalysed by glucokinase: H3L98_01115.
D-Glucose 6-phosphate <=> D-Fructose 6-phosphate (R00771, EC 5.3.1.9). Catalysed by glucose-6-phosphate isomerase: pgi.
Cys-Gly <=> Glycine + L-Cysteine. Cys-Gly + H2O <=> L-Cysteine + Glycine (R00899, EC 3.4.11.1, 3.4.11.2). Catalysed by leucyl aminopeptidase: H3L98_10155; aminopeptidase N: pepN (H3L98_01500).
Glutathione <=> R-S-Glutathione. RX + Glutathione <=> Halide + R-S-Glutathione (R03522, EC 2.5.1.18). Catalysed by glutathione S-transferase: H3L98_04345, H3L98_06925.
R-S-Cysteinylglycine <=> S-Substituted L-cysteine. R-S-Cysteinylglycine + H2O <=> S-Substituted L-cysteine + Glycine (R04951, EC 3.4.11.1, 3.4.11.2). Catalysed by leucyl aminopeptidase: H3L98_10155; aminopeptidase N: pepN.
Glutathione disulfide <=> Glutathione. Hydrogen peroxide + 2 Glutathione <=> Glutathione disulfide + 2 H2O (R00274, EC 1.11.1.9). Catalysed by glutathione peroxidase: H3L98_10120.
Nitroalkane <=> Nitrite. Ethylnitronate + Oxygen + Reduced FMN <=> Acetaldehyde + Nitrite + FMN + H2O (R00025, EC 1.13.12.16). Catalysed by nitronate monooxygenase: H3L98_01335, H3L98_02265, H3L98_06325.
4-Hydroxy-2-oxoglutarate <=> Glyoxylate. 4-Hydroxy-2-oxoglutarate <=> Pyruvate + Glyoxylate (R00470, EC 4.1.3.42). Catalysed by 2-dehydro-3-deoxyphosphogluconate aldolase / (4S)-4-hydroxy-2-oxoglutarate aldolase: eda.
L-Asparagine <=> L-Aspartate. L-Asparagine + H2O <=> L-Aspartate + Ammonia (R00485, EC 3.5.1.1). Catalysed by L-asparaginase: H3L98_08080.
ITP <=> IMP. ITP + H2O <=> IMP + Diphosphate (R00720, EC 3.6.1.66). Catalysed by XTP/dITP diphosphohydrolase: H3L98_07490.
ITP <=> IDP. ATP + IDP <=> ADP + ITP (R00722, EC 2.7.4.6). Catalysed by nucleoside-diphosphate kinase: ndk.
Ethanol <=> Acetaldehyde. Ethanol + NAD+ <=> Acetaldehyde + NADH + H+ (R00754, EC 1.1.1.1). Catalysed by alcohol dehydrogenase: H3L98_02990.
ADP-ribose <=> D-Ribose 5-phosphate. ADP-ribose + H2O <=> AMP + D-Ribose 5-phosphate (R01054, EC 3.6.1.13, 3.6.1.-). Catalysed by ADP-ribose diphosphatase: H3L98_07510; ADP compounds hydrolase: nudE (H3L98_01110).
Acyl-[acyl-carrier protein] <=> trans-2,3-Dehydroacyl-[acyl-carrier protein]. Acyl-[acyl-carrier protein] + NADP+ <=> trans-2,3-Dehydroacyl-[acyl-carrier protein] + NADPH + H+ (R01404, EC 1.3.1.10). Catalysed by enoyl-[acyl-carrier protein] reductase I: fabI.
Deoxycytidine <=> dCMP. dCMP + H2O <=> Deoxycytidine + Orthophosphate (R01664, EC 3.1.3.5). Catalysed by 5'/3'-nucleotidase: surE; 5'-nucleotidase / UDP-sugar diphosphatase: H3L98_06415.
Pyridoxal <=> Pyridoxamine. Pyridoxamine + H2O + Oxygen <=> Pyridoxal + Ammonia + Hydrogen peroxide (R01710, EC 1.4.3.5). Catalysed by pyridoxamine 5'-phosphate oxidase: pdxH.
Pyridoxal <=> Pyridoxine. Pyridoxine + Oxygen <=> Pyridoxal + Hydrogen peroxide (R01711, EC 1.4.3.5). Catalysed by pyridoxamine 5'-phosphate oxidase: pdxH.
(R)-S-Lactoylglutathione <=> (R)-Lactate. (R)-S-Lactoylglutathione + H2O <=> Glutathione + (R)-Lactate (R01736, EC 3.1.2.6). Catalysed by hydroxyacylglutathione hydrolase: H3L98_03260.
O-Acetyl-L-homoserine <=> L-Homoserine. Acetyl-CoA + L-Homoserine <=> CoA + O-Acetyl-L-homoserine (R01776, EC 2.3.1.31). Catalysed by homoserine O-acetyltransferase/O-succinyltransferase: H3L98_05890.
Imidazole-4-acetaldehyde <=> Imidazole-4-acetate. Imidazole-4-acetaldehyde + NAD+ + H2O <=> Imidazole-4-acetate + NADH + H+ (R04065, EC 1.2.1.3). Catalysed by aldehyde dehydrogenase (NAD+): H3L98_00110.
Arachidonate <=> Phosphatidylcholine. Phosphatidylcholine + H2O <=> 1-Acyl-sn-glycero-3-phosphocholine + Arachidonate (R01317, EC 3.1.1.4). Catalysed by phospholipase A1/A2: H3L98_08800.
Nicotinamide-beta-riboside <=> Nicotinamide. Nicotinamide-beta-riboside + Orthophosphate <=> Nicotinamide + alpha-D-Ribose 1-phosphate (R02294, EC 2.4.2.1). Catalysed by purine-nucleoside phosphorylase: deoD.
Nicotinamide-beta-riboside <=> Nicotinamide D-ribonucleotide. Nicotinamide D-ribonucleotide + H2O <=> Nicotinamide-beta-riboside + Orthophosphate (R02323, EC 3.1.3.5). Catalysed by 5'/3'-nucleotidase: surE; 5'-nucleotidase / UDP-sugar diphosphatase: H3L98_06415.
Nicotinamide D-ribonucleotide <=> NAD+. ATP + Nicotinamide D-ribonucleotide <=> Diphosphate + NAD+ (R00137, EC 2.7.7.18). Catalysed by nicotinate-nucleotide adenylyltransferase: nadD.
Nicotinamide D-ribonucleotide <=> Nicotinate D-ribonucleotide. Nicotinamide D-ribonucleotide + H2O <=> Nicotinate D-ribonucleotide + Ammonia (R02322, EC 3.5.1.42). Catalysed by nicotinamide-nucleotide amidase: H3L98_07895.
Deoxyuridine <=> dUMP. dUMP + H2O <=> Deoxyuridine + Orthophosphate (R02102, EC 3.1.3.5). Catalysed by 5'/3'-nucleotidase: surE; 5'-nucleotidase / UDP-sugar diphosphatase: H3L98_06415.
Deoxyuridine <=> Uracil. Deoxyuridine + Orthophosphate <=> Uracil + 2-Deoxy-D-ribose 1-phosphate (R02484, EC 2.4.2.4, 2.4.2.1). Catalysed by thymidine phosphorylase: deoA; purine-nucleoside phosphorylase: deoD.
(R)-S-Lactoylglutathione <=> Methylglyoxal. (R)-S-Lactoylglutathione <=> Glutathione + Methylglyoxal (R02530, EC 4.4.1.5). Catalysed by lactoylglutathione lyase: gloA (H3L98_04545).
beta-D-Fructose 6-phosphate <=> alpha-D-Glucose 6-phosphate. alpha-D-Glucose 6-phosphate <=> beta-D-Fructose 6-phosphate (R02740, EC 5.3.1.9). Catalysed by glucose-6-phosphate isomerase: pgi.
2-Deoxy-D-ribose 5-phosphate <=> D-Glyceraldehyde 3-phosphate. 2-Deoxy-D-ribose 5-phosphate <=> D-Glyceraldehyde 3-phosphate + Acetaldehyde (R01066, EC 4.1.2.4). Catalysed by deoxyribose-phosphate aldolase: deoC (H3L98_08295).
3-Oxoacyl-[acyl-carrier protein] <=> (3R)-3-Hydroxyacyl-[acyl-carrier protein]. (3R)-3-Hydroxyacyl-[acyl-carrier protein] + NADP+ <=> 3-Oxoacyl-[acyl-carrier protein] + NADPH + H+ (R02767, EC 1.1.1.100). Catalysed by 3-oxoacyl-[acyl-carrier protein] reductase: fabG.
(3R)-3-Hydroxyacyl-[acyl-carrier protein] <=> trans-2,3-Dehydroacyl-[acyl-carrier protein]. (3R)-3-Hydroxyacyl-[acyl-carrier protein] <=> trans-2,3-Dehydroacyl-[acyl-carrier protein] + H2O (R10208, EC 4.2.1.59). Catalysed by 3-hydroxyacyl-[acyl-carrier-protein] dehydratase: fabZ.
UDP-N-acetylmuramoyl-L-alanine <=> UDP-N-acetylmuramoyl-L-alanyl-D-glutamate. ATP + UDP-N-acetylmuramoyl-L-alanine + D-Glutamate <=> ADP + Orthophosphate + UDP-N-acetylmuramoyl-L-alanyl-D-glutamate (R02783, EC 6.3.2.9). Catalysed by UDP-N-acetylmuramoylalanine--D-glutamate ligase: murD (H3L98_05875).
UDP-N-acetylmuramoyl-L-alanyl-gamma-D-glutamyl-L-lysine <=> UDPMurNAc(oyl-L-Ala-D-gamma-Glu-L-Lys-D-Ala-D-Ala). ATP + UDP-N-acetylmuramoyl-L-alanyl-gamma-D-glutamyl-L-lysine + D-Alanyl-D-alanine <=> ADP + Orthophosphate + UDPMurNAc(oyl-L-Ala-D-gamma-Glu-L-Lys-D-Ala-D-Ala) (R04573, EC 6.3.2.10). Catalysed by UDP-N-acetylmuramoyl-tripeptide--D-alanyl-D-alanine ligase: H3L98_05860.
UDPMurNAc(oyl-L-Ala-D-gamma-Glu-L-Lys-D-Ala-D-Ala) <=> MurAc(oyl-L-Ala-D-gamma-Glu-L-Lys-D-Ala-D-Ala)-diphospho-undecaprenol. UDPMurNAc(oyl-L-Ala-D-gamma-Glu-L-Lys-D-Ala-D-Ala) + di-trans,poly-cis-Undecaprenyl phosphate <=> UMP + MurAc(oyl-L-Ala-D-gamma-Glu-L-Lys-D-Ala-D-Ala)-diphospho-undecaprenol (R05629, EC 2.7.8.13). Catalysed by phospho-N-acetylmuramoyl-pentapeptide-transferase: H3L98_05865.
MurAc(oyl-L-Ala-D-gamma-Glu-L-Lys-D-Ala-D-Ala)-diphospho-undecaprenol <=> Undecaprenyl-diphospho-N-acetylmuramoyl-(N-acetylglucosamine)-L-alanyl-gamma-D-glutamyl-L-lysyl-D-alanyl-D-alanine. MurAc(oyl-L-Ala-D-gamma-Glu-L-Lys-D-Ala-D-Ala)-diphospho-undecaprenol + UDP-N-acetyl-alpha-D-glucosamine <=> Undecaprenyl-diphospho-N-acetylmuramoyl-(N-acetylglucosamine)-L-alanyl-gamma-D-glutamyl-L-lysyl-D-alanyl-D-alanine + UDP (R05662, EC 2.4.1.227). Catalysed by UDP-N-acetylglucosamine--N-acetylmuramyl-(pentapeptide) pyrophosphoryl-undecaprenol N-acetylglucosamine transferase: murG.
XTP <=> Xanthosine 5'-phosphate. XTP + H2O <=> Xanthosine 5'-phosphate + Diphosphate (R02720, EC 3.6.1.66). Catalysed by XTP/dITP diphosphohydrolase: H3L98_07490.
Pantetheine <=> Pantetheine 4'-phosphate. ATP + Pantetheine <=> ADP + Pantetheine 4'-phosphate (R02971, EC 2.7.1.33). Catalysed by biotin---[acetyl-CoA-carboxylase] ligase / type III pantothenate kinase: H3L98_06655.
UDP-N-acetylmuramoyl-L-alanine <=> UDP-N-acetylmuramate. ATP + UDP-N-acetylmuramate + L-Alanine <=> ADP + Orthophosphate + UDP-N-acetylmuramoyl-L-alanine (R03193, EC 6.3.2.8). Catalysed by UDP-N-acetylmuramate--alanine ligase: H3L98_09735.
4-Trimethylammoniobutanal <=> 4-Trimethylammoniobutanoate. 4-Trimethylammoniobutanal + NAD+ + H2O <=> 4-Trimethylammoniobutanoate + NADH + H+ (R03283, EC 1.2.1.3). Catalysed by aldehyde dehydrogenase (NAD+): H3L98_00110.
3-Hydroxyphenylacetate <=> 3,4-Dihydroxyphenylacetate. 3-Hydroxyphenylacetate + Oxygen + NADH + H+ <=> 3,4-Dihydroxyphenylacetate + NAD+ + H2O (R03299, EC 1.14.14.9). Catalysed by flavin reductase (NADH): hpaC.
3'-AMP <=> Adenosine. 3'-AMP + H2O <=> Adenosine + Orthophosphate (R01562, EC 3.1.3.6). Catalysed by 5'/3'-nucleotidase: surE.
3'-UMP <=> Uridine. 3'-UMP + H2O <=> Uridine + Orthophosphate (R01877, EC 3.1.3.6). Catalysed by 5'/3'-nucleotidase: surE.
Carbamate <=> Carbamoyl phosphate. ATP + Carbamate <=> ADP + Carbamoyl phosphate (R01395, EC 6.3.5.5). Catalysed by carbamoyl-phosphate synthase large subunit: carB; carbamoyl-phosphate synthase small subunit: carA.
Linoleate <=> Phosphatidylcholine. Phosphatidylcholine + H2O <=> 1-Acyl-sn-glycero-3-phosphocholine + Linoleate (R07064, EC 3.1.1.4). Catalysed by phospholipase A1/A2: H3L98_08800.
Glutaminyl-tRNA <=> L-Glutamine. ATP + L-Glutamine + tRNA(Gln) <=> AMP + Diphosphate + Glutaminyl-tRNA (R03652, EC 6.1.1.18). Catalysed by glutaminyl-tRNA synthetase: H3L98_06480.
Glutaminyl-tRNA <=> L-Glutamyl-tRNA(Gln). Glutaminyl-tRNA + L-Glutamate + Orthophosphate + ADP <=> L-Glutamyl-tRNA(Gln) + L-Glutamine + ATP + H2O (R03905, EC 6.3.5.7). Catalysed by aspartyl-tRNA(Asn)/glutamyl-tRNA(Gln) amidotransferase subunit A: gatA (H3L98_08660); aspartyl-tRNA(Asn)/glutamyl-tRNA(Gln) amidotransferase subunit B: gatB (H3L98_08675); aspartyl-tRNA(Asn)/glutamyl-tRNA(Gln) amidotransferase subunit C: gatC (H3L98_08655).
3'-CMP <=> Cytidine. 3'-CMP + H2O <=> Cytidine + Orthophosphate (R02370, EC 3.1.3.6). Catalysed by 5'/3'-nucleotidase: surE.
5-Hydroxyindoleacetaldehyde <=> 5-Hydroxyindoleacetate. 5-Hydroxyindoleacetaldehyde + NAD+ + H2O <=> 5-Hydroxyindoleacetate + H+ + NADH (R04903, EC 1.2.1.3). Catalysed by aldehyde dehydrogenase (NAD+): H3L98_00110.
Selenohomocysteine <=> L-Selenomethionine. Selenohomocysteine + 5-Methyltetrahydropteroyltri-L-glutamate <=> L-Selenomethionine + Tetrahydropteroyltri-L-glutamate (R09365, EC 2.1.1.14). Catalysed by 5-methyltetrahydropteroyltriglutamate--homocysteine methyltransferase: metE.
L-Selenomethionine <=> Selenomethionyl-tRNA(Met). ATP + L-Selenomethionine + tRNA(Met) <=> AMP + Diphosphate + Selenomethionyl-tRNA(Met) (R04773, EC 6.1.1.10). Catalysed by methionyl-tRNA synthetase: metG (H3L98_04885).
Guanosine 3'-phosphate <=> Guanosine. Guanosine 3'-phosphate + H2O <=> Guanosine + Orthophosphate (R02148, EC 3.1.3.6). Catalysed by 5'/3'-nucleotidase: surE.
trans-3-Chloroacrylic acid <=> trans-3-Chloroallyl aldehyde. trans-3-Chloroallyl aldehyde + H2O <=> trans-3-Chloroacrylic acid + 2 H+ (R05237, EC 1.2.1.3). Catalysed by aldehyde dehydrogenase (NAD+): H3L98_00110.
trans-3-Chloroallyl aldehyde <=> trans-3-Chloro-2-propene-1-ol. trans-3-Chloro-2-propene-1-ol + NAD+ <=> trans-3-Chloroallyl aldehyde + NADH + H+ (R05233, EC 1.1.1.1). Catalysed by alcohol dehydrogenase: H3L98_02990.
cis-3-Chloroacrylic acid <=> cis-3-Chloroallyl aldehyde. cis-3-Chloroallyl aldehyde + H2O <=> cis-3-Chloroacrylic acid + 2 H+ (R05238, EC 1.2.1.3). Catalysed by aldehyde dehydrogenase (NAD+): H3L98_00110.
cis-3-Chloroallyl aldehyde <=> cis-3-Chloro-2-propene-1-ol. cis-3-Chloro-2-propene-1-ol + NAD+ <=> cis-3-Chloroallyl aldehyde + NADH + H+ (R05234, EC 1.1.1.1). Catalysed by alcohol dehydrogenase: H3L98_02990.
Chloroacetic acid <=> Chloroacetaldehyde. Chloroacetaldehyde + NAD+ + H2O <=> Chloroacetic acid + NADH + H+ (R05286, EC 1.2.1.3). Catalysed by aldehyde dehydrogenase (NAD+): H3L98_00110.
2-Chloromaleylacetate <=> 2-Maleylacetate. 2-Chloromaleylacetate + NADH <=> 2-Maleylacetate + NAD+ + Cl- (R05355, EC 1.3.1.32). Catalysed by maleylacetate reductase: H3L98_00115.
1-(1-Alkenyl)-sn-glycero-3-phosphoethanolamine <=> O-1-Alk-1-enyl-2-acyl-sn-glycero-3-phosphoethanolamine. O-1-Alk-1-enyl-2-acyl-sn-glycero-3-phosphoethanolamine + H2O <=> 1-(1-Alkenyl)-sn-glycero-3-phosphoethanolamine + Carboxylate (R07379, EC 3.1.1.4). Catalysed by phospholipase A1/A2: H3L98_08800.
FADH2 <=> FAD. FADH2 + NAD+ <=> FAD + NADH + H+ (R09748, EC 1.5.1.36). Catalysed by flavin reductase (NADH): hpaC.
Reduced riboflavin <=> Riboflavin. Reduced riboflavin + NAD+ <=> Riboflavin + NADH + H+ (R09750, EC 1.5.1.36). Catalysed by flavin reductase (NADH): hpaC.
Propan-2-ol <=> Acetone. Propan-2-ol + NAD+ <=> Acetone + NADH + H+ (R10703, EC 1.1.1.-). Catalysed by alcohol dehydrogenase: H3L98_06335.
L-Allothreonine <=> L-2-Amino-3-oxobutanoic acid. L-Allothreonine + NADP+ <=> L-2-Amino-3-oxobutanoic acid + NADPH + H+ (R10851, EC 1.1.1.381). Catalysed by 3-hydroxy acid dehydrogenase / malonic semialdehyde reductase: H3L98_03360.
(S)-2-Aminobutanoate <=> 2-Oxobutanoate. (S)-2-Aminobutanoate + 2-Oxoglutarate <=> 2-Oxobutanoate + L-Glutamate (R10991, EC 2.6.1.42). Catalysed by branched-chain amino acid aminotransferase: H3L98_09435.
(S)-2-Aminobutanoate <=> gamma-L-Glutamyl-L-2-aminobutyrate. ATP + L-Glutamate + (S)-2-Aminobutanoate <=> ADP + Orthophosphate + gamma-L-Glutamyl-L-2-aminobutyrate (R10993, EC 6.3.2.2). Catalysed by glutamate---cysteine ligase: gshA.
gamma-L-Glutamyl-L-2-aminobutyrate <=> Ophthalmate. ATP + gamma-L-Glutamyl-L-2-aminobutyrate + Glycine <=> ADP + Orthophosphate + Ophthalmate (R10994, EC 6.3.2.3). Catalysed by glutathione synthase: gshB.
H. pylori KDO2-lipid IVA <=> Stearoyl-KDO2-lipid IVA. Octadecanoyl-[acyl-carrier protein] + H. pylori KDO2-lipid IVA <=> Stearoyl-KDO2-lipid IVA + Acyl-carrier protein (R12193, EC 2.3.1.-). Catalysed by Kdo2-lipid IVA lauroyltransferase/acyltransferase: H3L98_07470, H3L98_07580.
Acyl-[acyl-carrier protein] <=> Acyl phosphate. Acyl-[acyl-carrier protein] + Orthophosphate <=> Acyl phosphate + Acyl-carrier protein (R12240, EC 2.3.1.274). Catalysed by phosphate acyltransferase: plsX (H3L98_03390).
Acyl-[acyl-carrier protein] + Malonyl-[acyl-carrier protein] <=> 3-Oxoacyl-[acyl-carrier protein] + CO2 + Acyl-carrier protein (R02768, EC 2.3.1.179, 2.3.1.41). Catalysed by 3-oxoacyl-[acyl-carrier-protein] synthase I: H3L98_04970, H3L98_09915; 3-oxoacyl-[acyl-carrier-protein] synthase II: fabF, H3L98_04985.

Other genes on the map
ccoN (H3L98_08760): cytochrome-c oxidase, cbb3-type subunit I [K00404; EC 7.1.1.9]
ccoO (H3L98_08755): cytochrome c oxidase cbb3-type subunit II [K00405]
ccoP (H3L98_08745): cytochrome c oxidase cbb3-type subunit III [K00406]
petA (H3L98_05665): ubiquinol-cytochrome c reductase iron-sulfur subunit [K00411; EC 7.1.1.8]
H3L98_05660: cytochrome bc complex cytochrome b subunit [K00412]
atpB (H3L98_06750): F-type H+-transporting ATPase subunit a [K02108]
atpE (H3L98_06755): F-type H+-transporting ATPase subunit c [K02110]
H3L98_06770: F0F1 ATP synthase subunit alpha [K02111; EC 7.1.2.2, 7.2.2.1]
atpD (H3L98_06780): F0F1 ATP synthase subunit beta [K02112; EC 7.1.2.2, 7.2.2.1]
atpG (H3L98_06775): F-type H+-transporting ATPase subunit gamma [K02115]
waaC (H3L98_03150): lipopolysaccharide heptosyltransferase I [K02841; EC 2.4.99.23]
waaF (H3L98_09390): lipopolysaccharide heptosyltransferase II [K02843; EC 2.4.99.24]
H3L98_05845: penicillin-binding protein 2 [K03587; EC 3.4.16.4]
mtgA (H3L98_05230): monofunctional biosynthetic peptidoglycan transglycosylase [K03814; EC 2.4.99.28]
H3L98_05515: penicillin-binding protein 1A [K05366; EC 2.4.99.28, 3.4.16.4]
mrdA (H3L98_08635): penicillin-binding protein 2 [K05515; EC 3.4.16.4]
H3L98_08120: D-alanyl-D-alanine carboxypeptidase [K07258; EC 3.4.16.4]
H3L98_08535: alpha-hydroxy-acid oxidizing protein [K29125; EC 1.1.5.15]

Modules complete in this genome
Valine/isoleucine biosynthesis, pyruvate => valine / 2-oxobutanoate => isoleucine (M00019)
Cysteine biosynthesis, serine => cysteine (M00021)
Shikimate pathway, phosphoenolpyruvate + erythrose-4P => chorismate (M00022)
Tryptophan biosynthesis, chorismate => tryptophan (M00023)
Tetrahydrofolate biosynthesis, GTP => THF (M00126)
Histidine biosynthesis, PRPP => histidine (M00026)
Ornithine biosynthesis, glutamate => ornithine (M00028)
De novo purine biosynthesis, PRPP + glutamine => IMP (M00048)
Adenine ribonucleotide biosynthesis, IMP => ADP,ATP (M00049)
Guanine ribonucleotide biosynthesis, IMP => GDP,GTP (M00050)
Pyrimidine ribonucleotide biosynthesis, UMP => UDP/UTP,CDP/CTP (M00052)
Cytochrome c oxidase, cbb3-type (M00156)
Deoxyribonucleotide biosynthesis, ADP/GDP/CDP/UDP => dATP/dGTP/dCTP/dUTP (M00053)
beta-Oxidation, acyl-CoA synthesis (M00086)
CMP-KDO biosynthesis, ribulose-5P => CMP-KDO (M00063)
ADP-LDmanHep biosynthesis, sedoheptulose-7P => ADP-LDmanHep (M00064)
C1-unit interconversion, prokaryotes (M00140)
NADH:quinone oxidoreductase, prokaryotes (M00144)
Succinate dehydrogenase, prokaryotes (M00149)
Citrate cycle, first carbon oxidation, oxaloacetate => 2-oxoglutarate (M00010)
Citrate cycle, second carbon oxidation, 2-oxoglutarate => oxaloacetate (M00011)
Glyoxylate cycle (M00012)
Glycolysis, core module involving three-carbon compounds (M00002)
Pentose phosphate pathway (Pentose phosphate cycle) (M00004)
PRPP biosynthesis, ribose-5P => PRPP (M00005)
Pentose phosphate pathway, oxidative phase, glucose-6P => ribulose-5P (M00006)
Glutathione biosynthesis, glutamate => glutathione (M00118)
Pentose phosphate pathway, non-oxidative phase, fructose-6P => ribose-5P (M00007)
Entner-Doudoroff pathway, glucose-6P => glyceraldehyde-3P + pyruvate (M00008)
Citrate cycle (TCA cycle, Krebs cycle) (M00009)
Proline biosynthesis, glutamate => proline (M00015)
Lysine biosynthesis, succinyl-DAP pathway, aspartate => lysine (M00016)
Threonine biosynthesis, aspartate => homoserine => threonine (M00018)
Coenzyme A biosynthesis, pantothenate => CoA (M00120)
Heme biosynthesis, plants and bacteria, glutamate => heme (M00121)
Cytochrome bc1 complex respiratory unit (M00151)
Betaine biosynthesis, choline => betaine (M00555)
Glycine cleavage system (M00621)
Galactose degradation, Leloir pathway, galactose => alpha-D-glucose-1P (M00632)
UDP-Gal biosynthesis, Gal => UDP-Gal (M00554)
Isoleucine biosynthesis, threonine => 2-oxobutanoate => isoleucine (M00570)
Pimeloyl-ACP biosynthesis, BioC-BioH pathway, malonyl-ACP => pimeloyl-ACP (M00572)
F-type ATPase, prokaryotes and chloroplasts (M00157)
Phosphate acetyltransferase-acetate kinase pathway, acetyl-CoA => acetate (M00579)
Leucine biosynthesis, 2-oxoisovalerate => 2-oxoisocaproate (M00432)
Fatty acid biosynthesis, elongation (M00083)
Pyruvate oxidation, pyruvate => acetyl-CoA (M00307)
Arginine biosynthesis, ornithine => arginine (M00844)
dTDP-L-Rha biosynthesis, Glc-1P => dTDP-L-Rha (M00793)
Lipoic acid biosynthesis, plants and bacteria, octanoyl-ACP => dihydrolipoyl-E2/H (M00881)
Molybdenum cofactor biosynthesis, GTP => molybdenum cofactor (M00880)
Pyrimidine deoxyribonucleotide biosynthesis, UDP => dTTP (M00938)
Proline degradation, proline => glutamate (M00970)
UDP-GlcNAc biosynthesis, prokaryotes, Fru-6P => UDP-GlcNAc (M00909)
UDP-MurNAc biosynthesis, Fru-6P => UDP-MurNAc (M00995)
UDP-ManNAcA biosynthesis, UDP-GlcNAc => UDP-ManNAcA (M01014)
Methylcitrate cycle (M00982)

Related pathways
Glycolysis / Gluconeogenesis; Citrate cycle (TCA cycle); Pentose phosphate pathway; Pentose and glucuronate interconversions; Fructose and mannose metabolism; Galactose metabolism; Fatty acid biosynthesis; Fatty acid degradation; Mycolic acid biosynthesis; Ubiquinone and other terpenoid-quinone biosynthesis; Oxidative phosphorylation; Arginine biosynthesis; Purine metabolism; Pyrimidine metabolism; Alanine, aspartate and glutamate metabolism; Glycine, serine and threonine metabolism; Monobactam biosynthesis; Cysteine and methionine metabolism; Valine, leucine and isoleucine degradation; Valine, leucine and isoleucine biosynthesis; Lysine biosynthesis; Lysine degradation; Arginine and proline metabolism; Carbapenem biosynthesis; Histidine metabolism; Tyrosine metabolism; Phenylalanine metabolism; Chlorocyclohexane and chlorobenzene degradation; Benzoate degradation; Tryptophan metabolism; Phenylalanine, tyrosine and tryptophan biosynthesis; Novobiocin biosynthesis; beta-Alanine metabolism; Taurine and hypotaurine metabolism; Selenocompound metabolism; Cyanoamino acid metabolism; D-Amino acid metabolism; Glutathione metabolism; Starch and sucrose metabolism; Amino sugar and nucleotide sugar metabolism; Streptomycin biosynthesis; Polyketide sugar unit biosynthesis; Acarbose and validamycin biosynthesis; Lipopolysaccharide biosynthesis; O-Antigen nucleotide sugar biosynthesis; Exopolysaccharide biosynthesis; Peptidoglycan biosynthesis; Teichoic acid biosynthesis; Glycerolipid metabolism; Inositol phosphate metabolism; Glycerophospholipid metabolism; Ether lipid metabolism; alpha-Linolenic acid metabolism; Pyruvate metabolism; Toluene degradation; Chloroalkane and chloroalkene degradation; Naphthalene degradation; Glyoxylate and dicarboxylate metabolism; Propanoate metabolism; Butanoate metabolism; C5-Branched dibasic acid metabolism; One carbon pool by folate; Methane metabolism; Carbon fixation by Calvin cycle; Other carbon fixation pathways; Thiamine metabolism; Riboflavin metabolism; Vitamin B6 metabolism; Nicotinate and nicotinamide metabolism; Pantothenate and CoA biosynthesis; Biotin metabolism; Lipoic acid metabolism; Folate biosynthesis; Porphyrin metabolism; Terpenoid backbone biosynthesis; Carotenoid biosynthesis; Nitrogen metabolism; Sulfur metabolism; Biosynthesis of various plant secondary metabolites
